One subsystem of Path2Models BMID000000142734, a genome-scale metabolic model of alpha proteobacterium HIMB5: 6 reactions and 5 genes.
The model assigns no subsystems; reactions are grouped by the KEGG pathway of their KEGG reaction, so a group may be only a fragment of its pathway. Arrows are two-way because the pipeline did not curate directions.

- 2 H(+) + 3 H2O + 3 NADP(+) + hydrogen selenide ⇌ 5 H(+) + selenous acid + 3 NADPH in the intracellular. Hydrogen selenide:NADP+ oxidoreductase (EC 1.8.1.2, 1.8.1.9), encoded by HIMB5_00001740 or HIMB5_00002200. KEGG R03596.
- diphosphate(3-) + AMP + Sem-tRNA(Met) ⇌ L-selenomethionine + ATP + tRNA(Met) in the intracellular. Selenomethionine:tRNAMet ligase (AMP-forming) (EC 6.1.1.10), encoded by HIMB5_00006590. KEGG R04773.
- H(+) + L-alanine zwitterion + an oxidized electron acceptor + hydrogen selenide ⇌ AH2 + L-selenocysteine zwitterion in the intracellular. L-selenocysteine selenide-lyase (L-alanine-forming) (EC 4.4.1.16), encoded by HIMB5_00003250. KEGG R03599.
- H2O + Se-methyl-L-selenocysteine zwitterion ⇌ NH4(+) + pyruvate + methylselenol in the intracellular. Se-methyl-L-selenocysteine methaneselenol-lyase (deaminating; pyruvate-forming) (EC 4.4.1.16), encoded by HIMB5_00003250. KEGG R09366.
- 2 H2O + 2 NADP(+) + methylselenol ⇌ 2 H(+) + Methylselenic acid + 2 NADPH in the intracellular. methaneselenol:NADP+ oxidoreductase (EC 1.8.1.9), encoded by HIMB5_00001740 or HIMB5_00002200. KEGG R09372.
- 2 H(+) + NH4(+) + pyruvate + selenohomocysteine ⇌ 2 H(+) + L-selenocystathionine + H2O in the intracellular. Selenocystathionine L-homocysteine-lyase (deaminating) (EC 4.4.1.8), encoded by HIMB5_00004890. KEGG R04941.

Genes: HIMB5_00001740, HIMB5_00002200, HIMB5_00006590, HIMB5_00003250, HIMB5_00004890

Subsystem: Selenocompound metabolism